ecModel_batch (SysBioChalmers/EnzymeConstrained_humanModels): Folate metabolism
Organism: Homo sapiens
121 reactions and 21 genes.

reaction | equation | compartment | EC | gene rule | PMID
(arm) | folate + NADPH → pmet_HMR_4656 | mitochondria | - | DHFR2 or DHFR | -
(No1) | 5.4466e-06 prot_Q86XF0 [extracellular] + pmet_HMR_4656 [mitochondria] → dihydrofolate [mitochondria] + NADP+ [mitochondria] | several | - | DHFR2 | -
(arm) | dihydrofolate + H+ + NADPH → pmet_HMR_4335 | mitochondria | - | DHFR2 or DHFR | -
(No1) | 5.4466e-06 prot_Q86XF0 [extracellular] + pmet_HMR_4335 [mitochondria] → NADP+ [mitochondria] + THF [mitochondria] | several | - | DHFR2 | -
(No1) | glycine [mitochondria] + NAD+ [mitochondria] + THF [mitochondria] + 4.8393e-07 prot_P09622 [extracellular] + 4.8393e-07 prot_P23378 [extracellular] + 4.8393e-07 prot_P23434 [extracellular] + 4.8393e-07 prot_P48728 [extracellular] → 5,10-methylene-THF [mitochondria] + CO2 [mitochondria] + H+ [mitochondria] + NADH [mitochondria] + NH3 [mitochondria] | several | - | DLD and GCSH and AMT and GLDC | -
(reversible) (arm) | 5,10-methylene-THF + NAD+ → pmet_HMR_4440_REV | mitochondria | - | MTHFD2 or PRPF31 or MTHFD2L | -
(reversible) (No1) | 2.073e-06 prot_P13995 [extracellular] + pmet_HMR_4440_REV [mitochondria] → 5,10-methenyl-THF [mitochondria] + NADH [mitochondria] | several | - | MTHFD2 | -
(arm) | 5,10-methenyl-THF + NADH → pmet_HMR_4440 | mitochondria | - | MTHFD2 or PRPF31 or MTHFD2L | -
(No1) | 2.073e-06 prot_P13995 [extracellular] + pmet_HMR_4440 [mitochondria] → 5,10-methylene-THF [mitochondria] + NAD+ [mitochondria] | several | - | MTHFD2 | -
(reversible) (arm) | 5,10-methylene-THF + NADP+ → pmet_HMR_4444_REV | mitochondria | - | MTHFD2 or MTHFD1 or MTHFD1L | -
(reversible) (No1) | 2.073e-06 prot_P13995 [extracellular] + pmet_HMR_4444_REV [mitochondria] → 5,10-methenyl-THF [mitochondria] + NADPH [mitochondria] | several | - | MTHFD2 | -
(arm) | 5,10-methenyl-THF + NADPH → pmet_HMR_4444 | mitochondria | - | MTHFD2 or MTHFD1 or MTHFD1L | -
(No1) | 2.073e-06 prot_P13995 [extracellular] + pmet_HMR_4444 [mitochondria] → 5,10-methylene-THF [mitochondria] + NADP+ [mitochondria] | several | - | MTHFD2 | -
(No2) | 2.073e-06 prot_P11586 [extracellular] + pmet_HMR_4444 [mitochondria] → 5,10-methylene-THF [mitochondria] + NADP+ [mitochondria] | several | - | MTHFD1 | -
(No3) | 1.7361e-05 prot_Q6UB35 [extracellular] + pmet_HMR_4444 [mitochondria] → 5,10-methylene-THF [mitochondria] + NADP+ [mitochondria] | several | - | MTHFD1L | -
(No1) | 5,10-methenyl-THF [mitochondria] + H2O [mitochondria] + 3.0899e-07 prot_P09622 [extracellular] + 3.0899e-07 prot_P23378 [extracellular] + 3.0899e-07 prot_P23434 [extracellular] + 3.0899e-07 prot_P48728 [extracellular] → 5-formyl-THF [mitochondria] + H+ [mitochondria] | several | - | DLD and GCSH and AMT and GLDC | -
(No1) | 5-formyl-THF [mitochondria] + ATP [mitochondria] + 0.00027778 prot_P49914 [extracellular] → 5,10-methenyl-THF [mitochondria] + ADP [mitochondria] + Pi [mitochondria] | several | - | MTHFS | -
(reversible) (arm) | 5,10-methenyl-THF + H2O → pmet_HMR_4505_REV | mitochondria | - | MTHFD2 or MTHFD1L or MTHFD2L | -
(reversible) (No1) | 2.073e-06 prot_P13995 [extracellular] + pmet_HMR_4505_REV [mitochondria] → 10-formyl-THF [mitochondria] + H+ [mitochondria] | several | - | MTHFD2 | -
(arm) | 10-formyl-THF + H+ → pmet_HMR_4505 | mitochondria | - | MTHFD2 or MTHFD1L or MTHFD2L | -
(No1) | 2.073e-06 prot_P13995 [extracellular] + pmet_HMR_4505 [mitochondria] → 5,10-methenyl-THF [mitochondria] + H2O [mitochondria] | several | - | MTHFD2 | -
(No2) | 1.7361e-05 prot_Q6UB35 [extracellular] + pmet_HMR_4505 [mitochondria] → 5,10-methenyl-THF [mitochondria] + H2O [mitochondria] | several | - | MTHFD1L | -
(No3) | 2.073e-06 prot_Q9H903 [extracellular] + pmet_HMR_4505 [mitochondria] → 5,10-methenyl-THF [mitochondria] + H2O [mitochondria] | several | - | MTHFD2L | -
(No1) | 10-formyl-THF [mitochondria] + 4 ATP [mitochondria] + 4 glutamate [mitochondria] + 0.00023742 prot_Q05932 [extracellular] → 10-formyl-THF-glu(5) [mitochondria] + 4 ADP [mitochondria] + 4 H+ [mitochondria] + 4 Pi [mitochondria] | several | - | FPGS | -
(No1) | 10-formyl-THF-glu(5) [mitochondria] + ATP [mitochondria] + glutamate [mitochondria] + 0.00023742 prot_Q05932 [extracellular] → 10-formyl-THF-glu(6) [mitochondria] + ADP [mitochondria] + H+ [mitochondria] + Pi [mitochondria] | several | - | FPGS | -
(No1) | 10-formyl-THF-glu(6) [mitochondria] + ATP [mitochondria] + glutamate [mitochondria] + 0.00023742 prot_Q05932 [extracellular] → 10-formyl-THF-glu(7) [mitochondria] + ADP [mitochondria] + H+ [mitochondria] + Pi [mitochondria] | several | - | FPGS | -
(reversible) (No2) | 1.7361e-05 prot_Q6UB35 [extracellular] + pmet_HMR_4505_REV [mitochondria] → 10-formyl-THF [mitochondria] + H+ [mitochondria] | several | - | MTHFD1L | -
(reversible) (No3) | 2.073e-06 prot_Q9H903 [extracellular] + pmet_HMR_4505_REV [mitochondria] → 10-formyl-THF [mitochondria] + H+ [mitochondria] | several | - | MTHFD2L | -
(reversible) (No2) | 2.7778e-05 prot_P11586 [extracellular] + pmet_HMR_4444_REV [mitochondria] → 5,10-methenyl-THF [mitochondria] + NADPH [mitochondria] | several | - | MTHFD1 | -
(reversible) (No3) | 1.7361e-05 prot_Q6UB35 [extracellular] + pmet_HMR_4444_REV [mitochondria] → 5,10-methenyl-THF [mitochondria] + NADPH [mitochondria] | several | - | MTHFD1L | -
(No2) | pmet_HMR_4440 [mitochondria] + 2.073e-06 prot_Q8WWY3 [extracellular] → 5,10-methylene-THF [mitochondria] + NAD+ [mitochondria] | several | - | PRPF31 | -
(No3) | 2.073e-06 prot_Q9H903 [extracellular] + pmet_HMR_4440 [mitochondria] → 5,10-methylene-THF [mitochondria] + NAD+ [mitochondria] | several | - | MTHFD2L | -
(reversible) (No2) | 2.073e-06 prot_Q8WWY3 [extracellular] + pmet_HMR_4440_REV [mitochondria] → 5,10-methenyl-THF [mitochondria] + NADH [mitochondria] | several | - | PRPF31 | -
(reversible) (No3) | 2.073e-06 prot_Q9H903 [extracellular] + pmet_HMR_4440_REV [mitochondria] → 5,10-methenyl-THF [mitochondria] + NADH [mitochondria] | several | - | MTHFD2L | -
(arm) | ATP + formate + THF → pmet_HMR_4340 | mitochondria | - | MTHFD2 or MTHFD1L or MTHFD2L | -
(No1) | pmet_HMR_4340 [mitochondria] + 2.073e-06 prot_P13995 [extracellular] → 10-formyl-THF [mitochondria] + ADP [mitochondria] + Pi [mitochondria] | several | - | MTHFD2 | -
(No2) | pmet_HMR_4340 [mitochondria] + 4.5687e-05 prot_Q6UB35 [extracellular] → 10-formyl-THF [mitochondria] + ADP [mitochondria] + Pi [mitochondria] | several | - | MTHFD1L | -
(No3) | pmet_HMR_4340 [mitochondria] + 2.073e-06 prot_Q9H903 [extracellular] → 10-formyl-THF [mitochondria] + ADP [mitochondria] + Pi [mitochondria] | several | - | MTHFD2L | -
(No1) | 4 ATP [mitochondria] + 4 glutamate [mitochondria] + THF [mitochondria] + 0.00023742 prot_Q05932 [extracellular] → 4 ADP [mitochondria] + 4 H+ [mitochondria] + pentaglutamyl-folate(THF) [mitochondria] + 4 Pi [mitochondria] | several | - | FPGS | -
(No1) | ATP [mitochondria] + glutamate [mitochondria] + pentaglutamyl-folate(THF) [mitochondria] + 0.00023742 prot_Q05932 [extracellular] → ADP [mitochondria] + H+ [mitochondria] + hexaglutamyl-folate(THF) [mitochondria] + Pi [mitochondria] | several | - | FPGS | -
(No1) | ATP [mitochondria] + glutamate [mitochondria] + hexaglutamyl-folate(THF) [mitochondria] + 0.00023742 prot_Q05932 [extracellular] → ADP [mitochondria] + H+ [mitochondria] + heptaglutamyl-folate(THF) [mitochondria] + Pi [mitochondria] | several | - | FPGS | -
(reversible) (arm) | NADP+ + THF → pmet_HMR_4335_REV | mitochondria | - | DHFR2 or DHFR | -
(reversible) (No1) | 5.4466e-06 prot_Q86XF0 [extracellular] + pmet_HMR_4335_REV [mitochondria] → dihydrofolate [mitochondria] + H+ [mitochondria] + NADPH [mitochondria] | several | - | DHFR2 | -
(No1) | 4 ATP [mitochondria] + dihydrofolate [mitochondria] + 4 glutamate [mitochondria] + 0.00023742 prot_Q05932 [extracellular] → 4 ADP [mitochondria] + 4 H+ [mitochondria] + pentaglutamyl-folate(DHF) [mitochondria] + 4 Pi [mitochondria] | several | - | FPGS | -
(No1) | ATP [mitochondria] + glutamate [mitochondria] + pentaglutamyl-folate(DHF) [mitochondria] + 0.00023742 prot_Q05932 [extracellular] → ADP [mitochondria] + H+ [mitochondria] + hexaglutamyl-folate(DHF) [mitochondria] + Pi [mitochondria] | several | - | FPGS | -
(No1) | ATP [mitochondria] + glutamate [mitochondria] + hexaglutamyl-folate(DHF) [mitochondria] + 0.00023742 prot_Q05932 [extracellular] → ADP [mitochondria] + H+ [mitochondria] + heptaglutamyl-folate(DHF) [mitochondria] + Pi [mitochondria] | several | - | FPGS | -
(reversible) (No2) | 5.4466e-06 prot_P00374 [extracellular] + pmet_HMR_4335_REV [mitochondria] → dihydrofolate [mitochondria] + H+ [mitochondria] + NADPH [mitochondria] | several | - | DHFR | -
(No2) | 5.4466e-06 prot_P00374 [extracellular] + pmet_HMR_4335 [mitochondria] → NADP+ [mitochondria] + THF [mitochondria] | several | - | DHFR | -
(No2) | 5.4466e-06 prot_P00374 [extracellular] + pmet_HMR_4656 [mitochondria] → dihydrofolate [mitochondria] + NADP+ [mitochondria] | several | - | DHFR | -
(No1) | GTP [cytosol] + H2O [cytosol] + 0.39683 prot_Q9NZB8 [extracellular] → cPMP [cytosol] + PPi [cytosol] | several | - | MOCS1 | -
(No1) | cPMP [cytosol] + 2 PAPS [cytosol] + 1.213e-06 prot_O96007 [extracellular] → molybdopterin [cytosol] + 2 PAP [cytosol] | several | - | MOCS2 | -
(No1) | ATP [cytosol] + H+ [cytosol] + molybdopterin [cytosol] + 0.23148 prot_Q9NQX3 [extracellular] → adenylated molybdopterin [cytosol] + PPi [cytosol] | several | - | GPHN | -
(No1) | 10-formyl-THF-glu(7) + H2O + 5.763e-06 prot_Q92820 → 10-formyl-THF-glu(6) + glutamate | extracellular | - | GGH | -
(No1) | 10-formyl-THF-glu(6) + H2O + 5.763e-06 prot_Q92820 → 10-formyl-THF-glu(5) + glutamate | extracellular | - | GGH | -
(No1) | 10-formyl-THF-glu(5) + 4 H2O + 5.763e-06 prot_Q92820 → 10-formyl-THF + 4 glutamate | extracellular | - | GGH | -
(No1) | 10-formyl-THF-glu(7) [lysosome] + H2O [lysosome] + 5.763e-06 prot_Q92820 [extracellular] → 10-formyl-THF-glu(6) [lysosome] + glutamate [lysosome] | several | - | GGH | -
(No1) | 10-formyl-THF-glu(6) [lysosome] + H2O [lysosome] + 5.763e-06 prot_Q92820 [extracellular] → 10-formyl-THF-glu(5) [lysosome] + glutamate [lysosome] | several | - | GGH | -
(No1) | 10-formyl-THF-glu(5) [lysosome] + 4 H2O [lysosome] + 5.763e-06 prot_Q92820 [extracellular] → 10-formyl-THF [lysosome] + 4 glutamate [lysosome] | several | - | GGH | -
(No1) | H2O + heptaglutamyl-folate(DHF) + 5.763e-06 prot_Q92820 → glutamate + hexaglutamyl-folate(DHF) | extracellular | - | GGH | -
(No1) | H2O + hexaglutamyl-folate(DHF) + 5.763e-06 prot_Q92820 → glutamate + pentaglutamyl-folate(DHF) | extracellular | - | GGH | -
(No1) | 4 H2O + pentaglutamyl-folate(DHF) + 5.763e-06 prot_Q92820 → dihydrofolate + 4 glutamate | extracellular | - | GGH | -
(No1) | H2O [lysosome] + heptaglutamyl-folate(DHF) [lysosome] + 5.763e-06 prot_Q92820 [extracellular] → glutamate [lysosome] + hexaglutamyl-folate(DHF) [lysosome] | several | - | GGH | -
(No1) | H2O [lysosome] + hexaglutamyl-folate(DHF) [lysosome] + 5.763e-06 prot_Q92820 [extracellular] → glutamate [lysosome] + pentaglutamyl-folate(DHF) [lysosome] | several | - | GGH | -
(No1) | 4 H2O [lysosome] + pentaglutamyl-folate(DHF) [lysosome] + 5.763e-06 prot_Q92820 [extracellular] → dihydrofolate [lysosome] + 4 glutamate [lysosome] | several | - | GGH | -
(No1) | H2O + heptaglutamyl-folate(THF) + 5.763e-06 prot_Q92820 → glutamate + hexaglutamyl-folate(THF) | extracellular | - | GGH | -
(No1) | H2O + hexaglutamyl-folate(THF) + 5.763e-06 prot_Q92820 → glutamate + pentaglutamyl-folate(THF) | extracellular | - | GGH | -
(No1) | 4 H2O + pentaglutamyl-folate(THF) + 5.763e-06 prot_Q92820 → 4 glutamate + THF | extracellular | - | GGH | -
(No1) | H2O [lysosome] + heptaglutamyl-folate(THF) [lysosome] + 5.763e-06 prot_Q92820 [extracellular] → glutamate [lysosome] + hexaglutamyl-folate(THF) [lysosome] | several | - | GGH | -
(No1) | H2O [lysosome] + hexaglutamyl-folate(THF) [lysosome] + 5.763e-06 prot_Q92820 [extracellular] → glutamate [lysosome] + pentaglutamyl-folate(THF) [lysosome] | several | - | GGH | -
(No1) | 4 H2O [lysosome] + pentaglutamyl-folate(THF) [lysosome] + 5.763e-06 prot_Q92820 [extracellular] → 4 glutamate [lysosome] + THF [lysosome] | several | - | GGH | -
(No1) | 5-formyl-THF [cytosol] + ATP [cytosol] + 0.00027778 prot_P49914 [extracellular] → 5,10-methenyl-THF [cytosol] + ADP [cytosol] + Pi [cytosol] | several | - | MTHFS | -
(No1) | 5,10-methenyl-THF [cytosol] + NADPH [cytosol] + 2.073e-06 prot_P11586 [extracellular] → 5,10-methylene-THF [cytosol] + NADP+ [cytosol] | several | - | MTHFD1 | -
(No1) | 5,10-methylene-THF [cytosol] + 2 H+ [cytosol] + NADPH [cytosol] + 1.7361e-06 prot_P42898 [extracellular] → 5-methyl-THF [cytosol] + NADP+ [cytosol] | several | - | MTHFR | -
(No1) | 5,10-methylene-THF [cytosol] + 2 H+ [cytosol] + NADH [cytosol] + 1.7361e-06 prot_P42898 [extracellular] → 5-methyl-THF [cytosol] + NAD+ [cytosol] | several | - | MTHFR | -
(reversible) (No1) | 5,10-methylene-THF [cytosol] + NADP+ [cytosol] + 2.7778e-05 prot_P11586 [extracellular] → 5,10-methenyl-THF [cytosol] + NADPH [cytosol] | several | - | MTHFD1 | -
(No1) | 5,10-methenyl-THF [cytosol] + NADH [cytosol] + 2.073e-06 prot_P11586 [extracellular] → 5,10-methylene-THF [cytosol] + NAD+ [cytosol] | several | - | MTHFD1 | -
(reversible) (No1) | 5,10-methylene-THF [cytosol] + NAD+ [cytosol] + 2.0425e-06 prot_P11586 [extracellular] → 5,10-methenyl-THF [cytosol] + NADH [cytosol] | several | - | MTHFD1 | -
(reversible) (No1) | 5,10-methenyl-THF [cytosol] + H2O [cytosol] + 2.073e-06 prot_P11586 [extracellular] → 10-formyl-THF [cytosol] + H+ [cytosol] | several | - | MTHFD1 | -
(arm) | 10-formyl-THF + H2O + NADP+ → pmet_HMR_4336 | cytosol | - | ALDH1L2 or ALDH1L1 | -
(No1) | pmet_HMR_4336 [cytosol] + 0.00027778 prot_Q3SY69 [extracellular] → CO2 [cytosol] + H+ [cytosol] + NADPH [cytosol] + THF [cytosol] | several | - | ALDH1L2 | -
(No1) | ATP [cytosol] + formate [cytosol] + THF [cytosol] + 4.5687e-05 prot_P11586 [extracellular] → 10-formyl-THF [cytosol] + ADP [cytosol] + Pi [cytosol] | several | - | MTHFD1 | -
(No1) | 10-formyl-THF [cytosol] + H+ [cytosol] + 2.073e-06 prot_P11586 [extracellular] → 5,10-methenyl-THF [cytosol] + H2O [cytosol] | several | - | MTHFD1 | -
(No1) | 10-formyl-THF [cytosol] + 4 ATP [cytosol] + 4 glutamate [cytosol] + 0.00023742 prot_Q05932 [extracellular] → 10-formyl-THF-glu(5) [cytosol] + 4 ADP [cytosol] + 4 H+ [cytosol] + 4 Pi [cytosol] | several | - | FPGS | -
(No1) | 10-formyl-THF-glu(5) [cytosol] + ATP [cytosol] + glutamate [cytosol] + 0.00023742 prot_Q05932 [extracellular] → 10-formyl-THF-glu(6) [cytosol] + ADP [cytosol] + H+ [cytosol] + Pi [cytosol] | several | - | FPGS | -
(No1) | 10-formyl-THF-glu(6) [cytosol] + ATP [cytosol] + glutamate [cytosol] + 0.00023742 prot_Q05932 [extracellular] → 10-formyl-THF-glu(7) [cytosol] + ADP [cytosol] + H+ [cytosol] + Pi [cytosol] | several | - | FPGS | -
(No1) | 4 ATP [cytosol] + 4 glutamate [cytosol] + THF [cytosol] + 0.00023742 prot_Q05932 [extracellular] → 4 ADP [cytosol] + 4 H+ [cytosol] + pentaglutamyl-folate(THF) [cytosol] + 4 Pi [cytosol] | several | - | FPGS | -
(No1) | ATP [cytosol] + glutamate [cytosol] + pentaglutamyl-folate(THF) [cytosol] + 0.00023742 prot_Q05932 [extracellular] → ADP [cytosol] + H+ [cytosol] + hexaglutamyl-folate(THF) [cytosol] + Pi [cytosol] | several | - | FPGS | -
(No1) | ATP [cytosol] + glutamate [cytosol] + hexaglutamyl-folate(THF) [cytosol] + 0.00023742 prot_Q05932 [extracellular] → ADP [cytosol] + H+ [cytosol] + heptaglutamyl-folate(THF) [cytosol] + Pi [cytosol] | several | - | FPGS | -
(reversible) (arm) | NAD+ + THF → pmet_HMR_4332_REV | cytosol | - | DHFR2 or DHFR | -
(reversible) (No1) | 5.4466e-06 prot_Q86XF0 [extracellular] + pmet_HMR_4332_REV [cytosol] → dihydrofolate [cytosol] + H+ [cytosol] + NADH [cytosol] | several | - | DHFR2 | -
(arm) | dihydrofolate + H+ + NADH → pmet_HMR_4332 | cytosol | - | DHFR2 or DHFR | -
(No1) | pmet_HMR_4332 [cytosol] + 5.4466e-06 prot_Q86XF0 [extracellular] → NAD+ [cytosol] + THF [cytosol] | several | - | DHFR2 | -
(reversible) (arm) | NADP+ + THF → pmet_HMR_4333_REV | cytosol | - | DHFR2 or DHFR | -
(reversible) (No1) | 5.4466e-06 prot_Q86XF0 [extracellular] + pmet_HMR_4333_REV [cytosol] → dihydrofolate [cytosol] + H+ [cytosol] + NADPH [cytosol] | several | - | DHFR2 | -
(arm) | dihydrofolate + H+ + NADPH → pmet_HMR_4333 | cytosol | - | DHFR2 or DHFR | -
(No1) | 5.4466e-06 prot_Q86XF0 [extracellular] + pmet_HMR_4333 [cytosol] → NADP+ [cytosol] + THF [cytosol] | several | - | DHFR2 | -
(No2) | 5.4466e-06 prot_P00374 [extracellular] + pmet_HMR_4333 [cytosol] → NADP+ [cytosol] + THF [cytosol] | several | - | DHFR | -
(No1) | 4 ATP [cytosol] + dihydrofolate [cytosol] + 4 glutamate [cytosol] + 0.00023742 prot_Q05932 [extracellular] → 4 ADP [cytosol] + 4 H+ [cytosol] + pentaglutamyl-folate(DHF) [cytosol] + 4 Pi [cytosol] | several | - | FPGS | -
(No1) | ATP [cytosol] + glutamate [cytosol] + pentaglutamyl-folate(DHF) [cytosol] + 0.00023742 prot_Q05932 [extracellular] → ADP [cytosol] + H+ [cytosol] + hexaglutamyl-folate(DHF) [cytosol] + Pi [cytosol] | several | - | FPGS | -
(No1) | ATP [cytosol] + glutamate [cytosol] + hexaglutamyl-folate(DHF) [cytosol] + 0.00023742 prot_Q05932 [extracellular] → ADP [cytosol] + H+ [cytosol] + heptaglutamyl-folate(DHF) [cytosol] + Pi [cytosol] | several | - | FPGS | -
(reversible) (arm) | dihydrofolate + NAD+ → pmet_HMR_4654_REV | cytosol | - | DHFR2 or DHFR | -
(reversible) (No1) | 5.4466e-06 prot_Q86XF0 [extracellular] + pmet_HMR_4654_REV [cytosol] → folate [cytosol] + NADH [cytosol] | several | - | DHFR2 | -
(arm) | folate + NADH → pmet_HMR_4654 | cytosol | - | DHFR2 or DHFR | -
(No1) | 0.0002572 prot_Q86XF0 [extracellular] + pmet_HMR_4654 [cytosol] → dihydrofolate [cytosol] + NAD+ [cytosol] | several | - | DHFR2 | -
(reversible) (arm) | dihydrofolate + NADP+ → pmet_HMR_4655_REV | cytosol | - | DHFR2 or DHFR | -
(reversible) (No1) | 5.4466e-06 prot_Q86XF0 [extracellular] + pmet_HMR_4655_REV [cytosol] → folate [cytosol] + NADPH [cytosol] | several | - | DHFR2 | -
(arm) | folate + NADPH → pmet_HMR_4655 | cytosol | - | DHFR2 or DHFR | -
(No1) | 5.4466e-06 prot_Q86XF0 [extracellular] + pmet_HMR_4655 [cytosol] → dihydrofolate [cytosol] + NADP+ [cytosol] | several | - | DHFR2 | -
(No2) | 5.4466e-06 prot_P00374 [extracellular] + pmet_HMR_4655 [cytosol] → dihydrofolate [cytosol] + NADP+ [cytosol] | several | - | DHFR | -
(reversible) (No2) | 5.4466e-06 prot_P00374 [extracellular] + pmet_HMR_4655_REV [cytosol] → folate [cytosol] + NADPH [cytosol] | several | - | DHFR | -
(No2) | 0.0002572 prot_P00374 [extracellular] + pmet_HMR_4654 [cytosol] → dihydrofolate [cytosol] + NAD+ [cytosol] | several | - | DHFR | -
(reversible) (No2) | 5.4466e-06 prot_P00374 [extracellular] + pmet_HMR_4654_REV [cytosol] → folate [cytosol] + NADH [cytosol] | several | - | DHFR | -
(reversible) (No2) | 5.4466e-06 prot_P00374 [extracellular] + pmet_HMR_4333_REV [cytosol] → dihydrofolate [cytosol] + H+ [cytosol] + NADPH [cytosol] | several | - | DHFR | -
(No2) | pmet_HMR_4332 [cytosol] + 5.4466e-06 prot_P00374 [extracellular] → NAD+ [cytosol] + THF [cytosol] | several | - | DHFR | -
(reversible) (No2) | 5.4466e-06 prot_P00374 [extracellular] + pmet_HMR_4332_REV [cytosol] → dihydrofolate [cytosol] + H+ [cytosol] + NADH [cytosol] | several | - | DHFR | -
(No2) | pmet_HMR_4336 [cytosol] + 0.00027778 prot_O75891 [extracellular] → CO2 [cytosol] + H+ [cytosol] + NADPH [cytosol] + THF [cytosol] | several | - | ALDH1L1 | -
(arm) | formate + NAD+ → pmet_HMR_8758 | cytosol | - | ALDH1L2 or ALDH1L1 | -
(No1) | 0.00027778 prot_Q3SY69 [extracellular] + pmet_HMR_8758 [cytosol] → CO2 [cytosol] + NADH [cytosol] | several | - | ALDH1L2 | -
(No2) | 0.00027778 prot_O75891 [extracellular] + pmet_HMR_8758 [cytosol] → CO2 [cytosol] + NADH [cytosol] | several | - | ALDH1L1 | -
(No1) | dihydrobiopterin [cytosol] + H+ [cytosol] + NADH [cytosol] + 9.9206e-07 prot_P09417 [extracellular] → NAD+ [cytosol] + tetrahydrobiopterin [cytosol] | several | - | QDPR | -
(reversible) (No1) | NAD+ [cytosol] + tetrahydrobiopterin [cytosol] + 1.3889e-06 prot_P09417 [extracellular] → dihydrobiopterin [cytosol] + H+ [cytosol] + NADH [cytosol] | several | - | QDPR | -